Model Exported from COBRA Toolbox (hongzhonglu/yeast_GEM_multi_omics_analysis): Tryptophan metabolism
Organism: Saccharomyces cerevisiae S288C
13 reactions and 12 genes.

1. aldehyde dehydrogenase (indole-3-acetaldehyde, NADP) (r_0178)
   H2O + indol-3-ylacetaldehyde + NADP(+) → 2 H+ + indole-3-acetate + NADPH  (cytoplasm)
   Genes: ALD5 or ALD4

2. indole-3-pyruvate decarboxylase (r_0567)
   H+ + indole-3-pyruvate → CO2 + indol-3-ylacetaldehyde  (cytoplasm)
   Genes: PDC6 or PDC1 or PDC5

3. aldehyde dehydrogenase (indole-3-acetaldehyde, NADP) (r_0177)
   H2O + indol-3-ylacetaldehyde + NADP(+) → 2 H+ + indole-3-acetate + NADPH  (cytoplasm)
   Genes: ALD6

4. L-tryptophan:oxygen 2,3-oxidoreductase (decyclizing) (r_0694)
   L-tryptophan + oxygen → N-formyl-L-kynurenine  (cytoplasm)
   Genes: BNA2

5. N-formyl-L-kynurenine amidohydrolase (r_0762)
   H2O + N-formyl-L-kynurenine → formate + H+ + L-kynurenine  (cytoplasm)
   Genes: BNA7

6. kynurenine 3-monooxygenase (r_0671)
   H+ + L-kynurenine + NADPH + oxygen → 3-hydroxy-L-kynurenine + H2O + NADP(+)  (cytoplasm)
   Genes: BNA4

7. 3-hydroxy-L-kynurenine hydrolase (r_0045)
   3-hydroxy-L-kynurenine + H2O → 3-hydroxyanthranilate + H+ + L-alanine  (cytoplasm)
   Genes: BNA5
   Note: model.S(601,40) curated (PR #222)

8. 3-hydroxyanthranilate 3,4-dioxygenase (r_0058)
   3-hydroxyanthranilate + oxygen → 2-amino-3-carboxymuconate-6-semialdehyde  (cytoplasm)
   Genes: BNA1
   Note: KEGG ID curated (PR #220) | model.S(601,42) curated (PR #222)

9. spontaneous 2-amino-3-carboxymuconate-6-semialdehyde to quinolinate (r_2114)
   2-amino-3-carboxymuconate-6-semialdehyde → H+ + H2O + quinolinate  (cytoplasm)
   Note: model.S(601,849) curated (PR #222)

10. kynurenine aminotransferase (r_2112)
   L-kynurenine + pyruvate ⇌ H2O + L-alanine + kynurenic acid  (cytoplasm)
   Genes: BNA3
   Note: MetaNetX ID curated (PR #220) | alternative MetaNetX ID MNXR99596 (PR #220) | model.S(610,847) curated (PR #222)

11. spontaneous kynurenic acid to quinaldic acid (r_2113)
   2 H+ + NADPH + kynurenic acid → H2O + NADP(+) + quinaldic acid  (cytoplasm)
   Note: MetaNetX ID curated (PR #220) | KEGG ID curated (PR #220) | model.S(951,848) curated (PR #222) | model.S(955,848) curated (PR #222) | model.S(610,848) curated (PR #222) | model.S(601,848) curated (PR #222)

12. 3-hydroxykynurenine aminotransferase (2-oxoglutarate) (r_4761)
   2-oxoglutarate + 3-hydroxy-L-kynurenine → H2O + L-glutamate + xanthurenate  (cytoplasm)
   Genes: BNA3
   Note: New rxns from databases curation (PR #304)

13. kynurenine aminotransferase (2-oxoglutarate) (r_4767)
   2-oxoglutarate + L-kynurenine → L-glutamate + 4-(2-aminophenyl)-2,4-dioxobutanoate  (cytoplasm)
   Genes: BNA3
   Note: New rxns from databases curation (PR #304)

Genes: BNA5, BNA1, ALD6, ALD5, ALD4, PDC6, PDC1, PDC5, BNA4, BNA2, BNA7, BNA3